AGORA 1.03 Enterococcus asini ATCC 700915: Glyoxylate and dicarboxylate metabolism
Organism: Enterococcus asini ATCC 700915
5 reactions and 4 genes.

1. Glycoaldehyde:CO2 ligase
   CO2 + glycolaldehyde -> H+ + 3-hydroxypyruvate  (cytosol)
   Genes: g.30358.CDS.780

2. lacaldehyde reductase (S-propane-1,2-diol forming), EC 1.1.1.77
   H+ + (S)-lactaldehyde + NADH <-> (S)-propane-1,2-diol + NAD+  (cytosol)
   Genes: g.30358.CDS.1666 or g.30358.CDS.1666

3. Phosphoglycolate Phosphatase, EC 3.1.3.18
   2-phosphonatoglycolate(3-) + H2O -> glycolate + phosphate  (cytosol)
   Genes: g.30358.CDS.1726

4. tartronate semialdehyde reductase, EC 1.1.1, 1.1.1.60
   2-Hydroxy-3-oxopropanoate + H+ + NADH <-> D-glycerate + NAD+  (cytosol)
   Genes: g.30358.CDS.2419 or g.30358.CDS.2419

5. tartronate semialdehyde reductase, NADP
   2-Hydroxy-3-oxopropanoate + H+ + NADPH -> D-glycerate + NADP+  (cytosol)
   Genes: g.30358.CDS.2419 or g.30358.CDS.2419

Genes: g.30358.CDS.780, g.30358.CDS.1666, g.30358.CDS.1726, g.30358.CDS.2419